Cofactor and Prosthetic Group Metabolism in an organism or community that the file does not name
Subsystem of SRR9274944.asm1 (Gibbons-Lab/2021_microbiome_course_data), a genome-scale metabolic model of an organism or community that the file does not name. It holds 16 reactions and 14 genes.
The model file names no subsystems; reactions are grouped by the subsystem or pathway that their identifiers have in BiGG, VMH, KEGG or MetaCyc, so a group may be only a fragment of its pathway.

reaction | equation | compartment | EC | gene rule | PMID
AKP1_2: Alkaline phosphatase (Dihydroneopterin) | 2-Amino-4-hydroxy-6-(erythro-1,2,3-trihydroxypropyl)dihydropteridine triphosphate + 3 H2O → Dihydroneopterin + 2 H+ + 3 Phosphate | cytosol | - | k141_29_26 | -
CDPMEK_1: 4-(cytidine 5'-diphospho)-2-C-methyl-D-erythritol kinase | 4-(cytidine 5'-diphospho)-2-C-methyl-D-erythritol + ATP → 2-phospho-4-(cytidine 5'-diphospho)-2-C-methyl-D-erythritol + ADP + H+ | cytosol | - | k141_16_159 | -
DPCOAK_1: Dephospho-CoA kinase | ATP + Dephospho-CoA → ADP + CoA + H+ | cytosol | - | k141_18_22 | -
GTPDPK_1: ATP:GTP 3'-diphosphotransferase | ATP + GTP → AMP + Guanosine 3'-diphosphate 5'-triphosphate + H+ | cytosol | 2.7.6.5 | k141_28_168 or k141_28_197 | -
HMPK1_1: Hydroxymethylpyrimidine kinase (ATP) | 4-Amino-5-hydroxymethyl-2-methylpyrimidine + ATP → 4-Amino-2-methyl-5-phosphomethylpyrimidine + ADP + H+ | cytosol | - | k141_28_336 | -
LIPATPT_2: Lipoate-ATP adenylate transferase | ATP + H+ + Lipoate → Lipoyl-AMP + Diphosphate | cytosol | - | k141_3_7 | -
NADK_1: NAD kinase | ATP + NAD+ → ADP + NADP+ + H+ | cytosol | - | k141_28_12 | -
PPNCL2_1: Phosphopantothenate-cysteine ligase | D-4'-Phosphopantothenate + CTP + L-Cysteine → N-((R)-4-Phosphopantothenoyl)-L-cysteine + CMP + Diphosphate + H+ | cytosol | - | k141_25_196 | -
RBFK_1: Riboflavin kinase | ATP + Riboflavin C17H20N4O6 → ADP + FMN C17H19N4O9P + H+ | cytosol | - | k141_10_34 | -
FMNAT_1: FMN adenylyltransferase | ATP + FMN C17H19N4O9P + H+ → FAD + Diphosphate | cytosol | - | k141_10_34 | -
SMIA1: Staphyloferrin A Mediated Iron Acquisition | Fe2+ + Staphyloferrin A ⇌ Iron bound extracellular staphyloferrin A | extracellular space | - | k141_28_205 | -
SMIB1: Staphyloferrin B Mediated Iron Acquisition | Fe2+ + Staphyloferrin B ⇌ Iron bound extracellular staphyloferrin B | extracellular space | - | k141_28_205 | -
THIORDXi: Hydrogen peroxide reductase (thioredoxin) | Hydrogen peroxide + Reduced thioredoxin → 2 H2O + Oxidized thioredoxin | cytosol | 1.11.1.15, 1.11.1.16 | k141_6_24 | -
GCCa_1: Glycine-cleavage complex | GcvH N6-(lipoyl)lysine + Glycine + H+ → CO2 + S-Aminomethyldihydrolipoylprotein (gcvH) | cytosol | - | k141_6_29 | -
GCCb_1: Glycine cleavage complex | S-Aminomethyldihydrolipoylprotein (gcvH) + 5,6,7,8-Tetrahydrofolate → Dihydrolipolprotein (gcvH) + 5,10-Methylenetetrahydrofolate + Ammonium | cytosol | - | k141_6_29 | -
GCCc_1: Glycine-cleavage complex | Dihydrolipolprotein (gcvH) + NAD+ ⇌ GcvH N6-(lipoyl)lysine + H+ + NADH | cytosol | - | k141_28_41 and k141_6_29 | -

Genes: k141_29_26, k141_16_159, k141_18_22, k141_10_34, k141_6_29, k141_28_41, k141_28_168, k141_28_197, k141_28_336, k141_3_7, k141_28_12, k141_25_196, k141_28_205, k141_6_24